Pyrimidine metabolism in Ligilactobacillus ceti DSM 22408
Subsystem of Lactobacillus ceti DSM 22408 (Tjmoutinho/Lactobacillus), a genome-scale metabolic model of Ligilactobacillus ceti DSM 22408. It holds 31 reactions and 25 genes.
The model file names no subsystems; reactions are grouped by the subsystem or pathway that their identifiers have in BiGG, VMH, KEGG or MetaCyc, so a group may be only a fragment of its pathway.

- ATP + CMP + H+ ⇌ ADP + CDP in the cytosol. ATP:CMP phosphotransferase (EC 2.7.4.14, 2.7.4.25), encoded by 1122146_._4_._peg_._890.
- CDP + trdrd → H2O + dCDP + trdox in the cytosol. 2'-Deoxycytidine diphosphate:oxidized-thioredoxin 2'-oxidoreductase (EC 1.17.4.1), encoded by 1122146_._4_._peg_._446 and 1122146_._4_._peg_._447 and 1122146_._4_._peg_._448.
- ATP + H+ + dCMP ⇌ ADP + dCDP in the cytosol. ATP:dCMP phosphotransferase (EC 2.7.4.14, 2.7.4.25), encoded by 1122146_._4_._peg_._890.
- NADPH + H+ + trdox ⇌ NADP + trdrd in the cytosol. NADPH:oxidized-thioredoxin oxidoreductase (EC 1.6.4.5, 1.8.1.9), encoded by 1122146_._4_._peg_._1111 or 1122146_._4_._peg_._254.
- CTP + trdrd → H2O + dCTP + trdox in the cytosol. 2'-Deoxyuridine 5'-triphosphate:oxydized-thioredoxin 2'-oxidoreductase (EC 1.17.4.2), encoded by 1122146_._4_._peg_._1088.
- UTP + trdrd → H2O + dUTP + trdox in the cytosol. 2'-Deoxyuridine 5'-triphosphate:oxydized-thioredoxin 2'-oxidoreductase (EC 1.17.4.2), encoded by 1122146_._4_._peg_._1088.
- H2O + dUTP → PPi + 2 H+ + dUMP in the cytosol. dUTP nucleotidohydrolase (EC 3.6.1.19, 3.6.1.23), encoded by 1122146_._4_._peg_._428 or 1122146_._4_._peg_._211.
- ATP + Deoxyuridine ⇌ ADP + H+ + dUMP in the cytosol. ATP:deoxyuridine 5'-phosphotransferase (EC 2.7.1.21), encoded by 1122146_._4_._peg_._1023.
- ATP + H+ + dUMP ⇌ ADP + dUDP in the cytosol. ATP:dUMP phosphotransferase (EC 2.7.4.4, 2.7.4.9), encoded by 1122146_._4_._peg_._558.
- 5-10-Methylenetetrahydrofolate + dUMP → dTMP + Dihydrofolate in the cytosol. 5,10-Methylenetetrahydrofolate:dUMP C-methyltransferase (EC 2.1.1.45), encoded by 1122146_._4_._peg_._767.
- ATP + Thymidine ⇌ ADP + H+ + dTMP in the cytosol. ATP:thymidine 5'-phosphotransferase (EC 2.7.1.21), encoded by 1122146_._4_._peg_._1023.
- ATP + H+ + dTMP ⇌ ADP + dTDP in the cytosol. ATP:dTMP phosphotransferase (EC 2.7.4.12, 2.7.4.13, 2.7.4.9), encoded by 1122146_._4_._peg_._456.
- UDP + trdrd → H2O + dUDP + trdox in the cytosol. 2'-Deoxyuridine 5'-diphosphate:oxidized-thioredoxin 2'-oxidoreductase (EC 1.17.4.1), encoded by 1122146_._4_._peg_._446 and 1122146_._4_._peg_._447 and 1122146_._4_._peg_._448.
- H2O + H+ + Cytosine → NH3 + Uracil in the cytosol. Cytosine aminohydrolase (EC 3.5.4.1), encoded by 1122146_._4_._peg_._532.
- Uracil + ribose-5-phosphate → H2O + Pseudouridine 5'-phosphate in the cytosol. uracil hydro-lyase (adding D-ribose 5-phosphate;pseudouridine-5'-phosphate-forming) (EC 3.2.-.-, 4.2.1.70), encoded by 1122146_._4_._peg_._467 and 1122146_._4_._peg_._844 and 1122146_._4_._peg_._896.
- Uracil + PRPP → PPi + H+ + UMP in the cytosol. UMP:diphosphate phospho-alpha-D-ribosyltransferase (EC 2.4.2.9), encoded by 1122146_._4_._peg_._1019 and 1122146_._4_._peg_._843.
- GTP + Uridine ⇌ GDP + H+ + UMP in the cytosol. GTP:uridine 5'-phosphotransferase (EC 2.7.1.48), encoded by 1122146_._4_._peg_._753.
- ATP + H+ + UMP ⇌ ADP + UDP in the cytosol. ATP:UMP phosphotransferase (EC 2.7.4.14, 2.7.4.22, 2.7.4.4), encoded by 1122146_._4_._peg_._1185 or 1122146_._4_._peg_._558.
- ATP + Uridine ⇌ ADP + H+ + UMP in the cytosol. ATP:uridine 5'-phosphotransferase (EC 2.7.1.48), encoded by 1122146_._4_._peg_._753.
- ITP + Uridine ⇌ H+ + IDP + UMP in the cytosol. ITP:uridine 5'-phosphotransferase (EC 2.7.1.48), encoded by 1122146_._4_._peg_._753.
- ITP + Cytidine ⇌ CMP + H+ + IDP in the cytosol. ITP:cytidine 5'-phosphotransferase (EC 2.7.1.48), encoded by 1122146_._4_._peg_._890.
- H2O + H+ + dCMP → NH3 + dUMP in the cytosol. dCMP aminohydrolase (EC 3.5.4.12), encoded by 1122146_._4_._peg_._925.
- GTP + Cytidine ⇌ GDP + CMP + H+ in the cytosol. GTP:cytidine 5'-phosphotransferase (EC 2.7.1.-, 2.7.1.48), encoded by 1122146_._4_._peg_._753.
- H2O + ATP + L-Glutamine + UTP → ADP + Phosphate + L-Glutamate + CTP + 2 H+ in the cytosol. UTP:L-glutamine amido-ligase (ADP-forming) (EC 6.3.4.2), encoded by 1122146_._4_._peg_._144.
- ATP + NH3 + UTP ⇌ ADP + Phosphate + CTP + 2 H+ in the cytosol. UTP:ammonia ligase(ADP-forming) (EC 6.3.4.2), encoded by 1122146_._4_._peg_._144.
- H2O + H+ + 5-Methylcytosine → NH3 + Thymine in the cytosol. 5-Methylcytosine aminohydrolase (EC 3.5.4.1), encoded by 1122146_._4_._peg_._532.
- L-Aspartate + Carbamoylphosphate → Phosphate + H+ + N-Carbamoyl-L-aspartate in the cytosol. Carbamoyl-phosphate:L-aspartate carbamoyltransferase (EC 2.1.3.2), encoded by 1122146_._4_._peg_._190.
- ATP + Cytidine ⇌ ADP + CMP + H+ in the cytosol. ATP:cytidine 5'-phosphotransferase (EC 2.7.1.-, 2.7.1.213, 2.7.1.48), encoded by 1122146_._4_._peg_._753.
- UTP + Cytidine ⇌ UDP + CMP + H+ in the cytosol. UTP:cytidine 5'-phosphotransferase (EC 2.7.1.48), encoded by 1122146_._4_._peg_._753.
- H2O + H+ + Deoxycytidine → NH3 + Deoxyuridine in the cytosol. Deoxycytidine aminohydrolase (EC 3.5.4.14, 3.5.4.5), encoded by 1122146_._4_._peg_._650.
- H2O + H+ + Cytidine → NH3 + Uridine in the cytosol. Cytidine aminohydrolase (EC 3.5.4.5), encoded by 1122146_._4_._peg_._650.

Genes: 1122146_._4_._peg_._890, 1122146_._4_._peg_._1088, 1122146_._4_._peg_._532, 1122146_._4_._peg_._925, 1122146_._4_._peg_._753, 1122146_._4_._peg_._1023, 1122146_._4_._peg_._467, 1122146_._4_._peg_._844, 1122146_._4_._peg_._896, 1122146_._4_._peg_._1019, 1122146_._4_._peg_._843, 1122146_._4_._peg_._144, 1122146_._4_._peg_._190, 1122146_._4_._peg_._558, 1122146_._4_._peg_._650, 1122146_._4_._peg_._446, 1122146_._4_._peg_._447, 1122146_._4_._peg_._448, 1122146_._4_._peg_._1185, 1122146_._4_._peg_._428, 1122146_._4_._peg_._211, 1122146_._4_._peg_._456, 1122146_._4_._peg_._1111, 1122146_._4_._peg_._254, 1122146_._4_._peg_._767